One subsystem of Path2Models BMID000000142640, a genome-scale metabolic model of Helicobacter pylori (strain 908): 2 reactions and 2 genes.
The model assigns no subsystems; reactions are grouped by the KEGG pathway of their KEGG reaction, so a group may be only a fragment of its pathway. Arrows are two-way because the pipeline did not curate directions.

- acetate + L-cysteine zwitterion <=> O-acetyl-L-serine zwitterion + hydrogen sulfide in the intracellular. O3-acetyl-L-serine:hydrogen-sulfide 2-amino-2-carboxyethyltransferase (EC 2.5.1.47, 2.5.1.49, 2.5.1.65, 4.2.99.8), encoded by hp908_0117.
- CoA + O-acetyl-L-serine zwitterion <=> acetyl-CoA(4-) + L-serine in the intracellular. acetyl-CoA:L-serine O-acetyltransferase (EC 2.3.1.30), encoded by hp908_1211.

Genes: hp908_0117, hp908_1211

Subsystem: Sulfur metabolism